Microbial metabolism in diverse environments - Caulobacter segnis (part 2 of 2)
KEGG pathway cse01120
Organism: Caulobacter segnis (Prokaryotes > Bacteria > Alphaproteobacteria > Caulobacter)
The steps and any description are KEGG's general ones. This genome's genes are matched to them by orthology.

[Further reactions]
* Glycerone phosphate <=> Methylglyoxal. Glycerone phosphate <=> Methylglyoxal + Orthophosphate (R01016, EC 4.2.3.3). Catalysed by methylglyoxal synthase: Cseg_3184.
* D-Ribose 5-phosphate <=> 5-Phospho-alpha-D-ribose 1-diphosphate. ATP + D-Ribose 5-phosphate <=> AMP + 5-Phospho-alpha-D-ribose 1-diphosphate (R01049, EC 2.7.6.1). Catalysed by ribose-phosphate pyrophosphokinase: Cseg_0554.
* D-Lysine <=> 6-Amino-2-oxohexanoate. D-Lysine + 2-Oxo acid <=> 6-Amino-2-oxohexanoate + D-Amino acid (R02851, EC 2.6.1.21). Catalysed by D-alanine transaminase: Cseg_1985.
* L-Serine <=> O-Acetyl-L-serine. L-Serine + Acetyl-CoA <=> O-Acetyl-L-serine + CoA (R00586, EC 2.3.1.30). Catalysed by serine O-acetyltransferase: Cseg_1050.
* Hydrogen sulfide + O-Acetyl-L-serine <=> Acetate + L-Cysteine. O-Acetyl-L-serine + Hydrogen sulfide <=> L-Cysteine + Acetate (R00897, EC 2.5.1.47). Catalysed by cysteine synthase: Cseg_1907, Cseg_2468, Cseg_4112.
* L-Serine <=> 5,10-Methylenetetrahydromethanopterin. L-Serine + 5,6,7,8-Tetrahydromethanopterin <=> 5,10-Methylenetetrahydromethanopterin + Glycine + H2O (R09099, EC 2.1.2.1). Catalysed by glycine hydroxymethyltransferase: Cseg_1657.
* 2-Phospho-D-glycerate <=> 3-Phospho-D-glycerate (R01518, EC 5.4.2.11). Catalysed by 2,3-bisphosphoglycerate-dependent phosphoglycerate mutase: Cseg_2912.
* alpha-D-Glucose 6-phosphate <=> beta-D-Fructose 6-phosphate (R02740, EC 5.3.1.9). Catalysed by glucose-6-phosphate isomerase: Cseg_3932.
* Homogentisate <=> 4-Maleylacetoacetate. Homogentisate + Oxygen <=> 4-Maleylacetoacetate (R02519, EC 1.13.11.5). Catalysed by homogentisate 1,2-dioxygenase: Cseg_1157.
* 4-Maleylacetoacetate <=> 4-Fumarylacetoacetate (R03181, EC 5.2.1.2). Catalysed by maleylacetoacetate isomerase: Cseg_4055.
* 3-Fumarylpyruvate <=> Fumarate + Pyruvate. 3-Fumarylpyruvate + H2O <=> Fumarate + Pyruvate (R01085, EC 3.7.1.20). Catalysed by fumarylpyruvate hydrolase: Cseg_4054.
* 4-Hydroxybenzoate <=> Phenol. 4-Hydroxybenzoate <=> Phenol + CO2 (R01238, EC 4.1.1.61). Catalysed by flavin prenyltransferase: Cseg_0631.
* 3,4-Dihydroxybenzoate <=> 3-Carboxy-cis,cis-muconate. 3,4-Dihydroxybenzoate + Oxygen <=> 3-Carboxy-cis,cis-muconate (R01631, EC 1.13.11.3). Catalysed by protocatechuate 3,4-dioxygenase, alpha subunit: Cseg_2353; protocatechuate 3,4-dioxygenase, beta subunit: Cseg_2352.
* 4-Hydroxybenzoate <=> 3,4-Dihydroxybenzoate. 4-Hydroxybenzoate + Oxygen + NADPH + H+ <=> 3,4-Dihydroxybenzoate + NADP+ + H2O (R01298, EC 1.14.13.2). Catalysed by p-hydroxybenzoate 3-monooxygenase: Cseg_1759, Cseg_2348.
* S-(Hydroxymethyl)glutathione <=> S-Formylglutathione. S-(Hydroxymethyl)glutathione + NAD+ <=> S-Formylglutathione + NADH + H+ (R06983, EC 1.1.1.284). Catalysed by S-(hydroxymethyl)glutathione dehydrogenase / alcohol dehydrogenase: Cseg_1190, Cseg_3013, Cseg_3521.
* S-Formylglutathione <=> Formate. S-Formylglutathione + H2O <=> Formate + Glutathione (R00527, EC 3.1.2.12). Catalysed by S-formylglutathione hydrolase: Cseg_1191.
* 3-Hydroxybenzaldehyde <=> 3-Hydroxybenzoate. 3-Hydroxybenzaldehyde + NAD+ + H2O <=> 3-Hydroxybenzoate + NADH + H+ (R07667, EC 1.2.1.28). Catalysed by benzaldehyde dehydrogenase (NAD): Cseg_1739, Cseg_2346.
* 4-Hydroxybenzaldehyde <=> 4-Hydroxybenzoate. 4-Hydroxybenzaldehyde + NAD+ + H2O <=> 4-Hydroxybenzoate + NADH + H+ (R01293, EC 1.2.1.28). Catalysed by benzaldehyde dehydrogenase (NAD): Cseg_1739, Cseg_2346.
* D-Gluconic acid <=> 6-Phospho-D-gluconate. ATP + D-Gluconic acid <=> ADP + 6-Phospho-D-gluconate (R01737, EC 2.7.1.12). Catalysed by gluconokinase: Cseg_1860.
* 2-Dehydro-3-deoxy-D-gluconate <=> (4S)-4,6-Dihydroxy-2,5-dioxohexanoate. 2-Dehydro-3-deoxy-D-gluconate + NAD+ <=> (4S)-4,6-Dihydroxy-2,5-dioxohexanoate + NADH + H+ (R01542, EC 1.1.1.127). Catalysed by 2-dehydro-3-deoxy-D-gluconate 5-dehydrogenase: Cseg_1553.
* L-Aspartate 4-semialdehyde <=> (2S,4S)-4-Hydroxy-2,3,4,5-tetrahydrodipicolinate. L-Aspartate 4-semialdehyde + Pyruvate <=> (2S,4S)-4-Hydroxy-2,3,4,5-tetrahydrodipicolinate + H2O (R10147, EC 4.3.3.7). Catalysed by 4-hydroxy-tetrahydrodipicolinate synthase: Cseg_2686.
* Pimeloyl-CoA <=> 6-Carboxyhex-2-enoyl-CoA. Pimeloyl-CoA + NAD+ <=> 6-Carboxyhex-2-enoyl-CoA + NADH + H+ (R05311, EC 1.3.1.62). Catalysed by pimeloyl-CoA dehydrogenase large subunit: Cseg_1597; pimeloyl-CoA dehydrogenase small subunit: Cseg_1598.
* 3-Hydroxypimeloyl-CoA <=> 3-Oxopimeloyl-CoA. 3-Hydroxypimeloyl-CoA + NAD+ <=> 3-Oxopimeloyl-CoA + NADH + H+ (R05305, EC 1.1.1.35). Catalysed by 3-hydroxyacyl-CoA dehydrogenase: Cseg_0771.
* 3-Oxopimeloyl-CoA <=> Glutaryl-CoA. 3-Oxopimeloyl-CoA + CoA <=> Glutaryl-CoA + Acetyl-CoA (R05586, EC 2.3.1.16). Catalysed by acetyl-CoA acyltransferase: Cseg_0226, Cseg_2368, Cseg_2529, Cseg_3584.
* Xanthine <=> Urate. Xanthine + NAD+ + H2O <=> Urate + NADH + H+ (R02103, EC 1.17.1.4). Catalysed by xanthine dehydrogenase YagR molybdenum-binding subunit: Cseg_2088; xanthine dehydrogenase YagS FAD-binding subunit: Cseg_2087; xanthine dehydrogenase small subunit: Cseg_1076; xanthine dehydrogenase large subunit: Cseg_1077; xanthine dehydrogenase YagT iron-sulfur-binding subunit: Cseg_2086.
* 5-Hydroxyisourate <=> 5-Hydroxy-2-oxo-4-ureido-2,5-dihydro-1H-imidazole-5-carboxylate. 5-Hydroxyisourate + H2O <=> 5-Hydroxy-2-oxo-4-ureido-2,5-dihydro-1H-imidazole-5-carboxylate (R06601, EC 3.5.2.17). Catalysed by 5-hydroxyisourate hydrolase: Cseg_1075.
* (S)-Allantoin <=> Allantoate. (S)-Allantoin + H2O <=> Allantoate (R02425, EC 3.5.2.5). Catalysed by allantoinase: Cseg_1089.
* Ammonia <=> L-Glutamine. ATP + L-Glutamate + Ammonia <=> ADP + Orthophosphate + L-Glutamine (R00253, EC 6.3.1.2). Catalysed by glutamine synthetase: Cseg_0816, Cseg_0823, Cseg_2257.
* Allantoate <=> (S)-Ureidoglycine. Allantoate + H2O <=> (S)-Ureidoglycine + Ammonia + CO2 (R02423, EC 3.5.3.9). Catalysed by allantoate deiminase: Cseg_1092.
* Acrylic acid <=> Acrylamide. Acrylic acid + Ammonia <=> Acrylamide + H2O (R05551, EC 3.5.1.4). Catalysed by amidase: Cseg_1263, Cseg_1619.
* 3'-Phosphoadenylyl sulfate <=> Adenylyl sulfate. 3'-Phosphoadenylyl sulfate + H2O <=> Adenylyl sulfate + Orthophosphate (R00508, EC 3.1.3.7). Catalysed by 3'(2'), 5'-bisphosphate nucleotidase: Cseg_4027.
* O-Succinyl-L-homoserine + Hydrogen sulfide <=> L-Homocysteine + Succinate (R01288, EC 2.5.1.-). Catalysed by O-succinylhomoserine sulfhydrylase: Cseg_2889.
* Thiosulfate <=> Sulfite. Thiosulfate + Cyanide ion <=> Sulfite + Thiocyanate (R01931, EC 2.8.1.1). Catalysed by thiosulfate/3-mercaptopyruvate sulfurtransferase: Cseg_1906.
* D-Glucose 1-phosphate <=> UDP-glucose. UTP + D-Glucose 1-phosphate <=> Diphosphate + UDP-glucose (R00289, EC 2.7.7.9). Catalysed by UTP--glucose-1-phosphate uridylyltransferase: Cseg_4126.
* UDP-glucose <=> UDP-glucuronate. UDP-glucose + H2O + 2 NAD+ <=> UDP-glucuronate + 2 NADH + 2 H+ (R00286, EC 1.1.1.22). Catalysed by UDPglucose 6-dehydrogenase: Cseg_0087, Cseg_0502.
* O-Phospho-L-serine <=> L-Serine. O-Phospho-L-serine + H2O <=> L-Serine + Orthophosphate (R00582, EC 3.1.3.3). Catalysed by phosphoserine phosphatase: Cseg_1328.
* (R)-Lactate <=> Pyruvate. (R)-Lactate + NAD+ <=> Pyruvate + NADH + H+ (R00704, EC 1.1.1.28). Catalysed by D-lactate dehydrogenase: Cseg_3088.
* Ethanol <=> Acetaldehyde. Ethanol + NADP+ <=> Acetaldehyde + NADPH + H+ (R00746, EC 1.1.1.2). Catalysed by alcohol dehydrogenase (NADP+): Cseg_3376.
* Ethanol <=> Acetaldehyde. Ethanol + NAD+ <=> Acetaldehyde + NADH + H+ (R00754, EC 1.1.1.1). Catalysed by S-(hydroxymethyl)glutathione dehydrogenase / alcohol dehydrogenase: Cseg_1190, Cseg_3013, Cseg_3521; alcohol dehydrogenase, propanol-preferring: Cseg_3464.
* D-Fructose 1-phosphate <=> Glycerone phosphate. D-Fructose 1-phosphate <=> Glycerone phosphate + D-Glyceraldehyde (R02568, EC 4.1.2.13). Catalysed by fructose-bisphosphate aldolase, class II: Cseg_0668.
* alpha-D-Glucose <=> beta-D-Glucose (R01602, EC 5.1.3.3). Catalysed by aldose 1-epimerase: Cseg_0599, Cseg_1895.
* D-Glucono-1,5-lactone <=> D-Gluconic acid. D-Glucono-1,5-lactone + H2O <=> D-Gluconic acid (R01519, EC 3.1.1.17). Catalysed by gluconolactonase: Cseg_1291, Cseg_2660.
* beta-D-Glucose <=> beta-D-Glucose 6-phosphate. ATP + beta-D-Glucose <=> ADP + beta-D-Glucose 6-phosphate (R01600, EC 2.7.1.2). Catalysed by glucokinase: Cseg_1376, Cseg_3984.
* alpha-D-Glucose <=> alpha-D-Glucose 6-phosphate. ATP + alpha-D-Glucose <=> ADP + alpha-D-Glucose 6-phosphate (R01786, EC 2.7.1.2). Catalysed by glucokinase: Cseg_1376, Cseg_3984.
* D-Glucose 1-phosphate <=> alpha-D-Glucose 6-phosphate (R00959, EC 5.4.2.2). Catalysed by phosphoglucomutase: Cseg_0080; phosphomannomutase / phosphoglucomutase: Cseg_2915.
* D-Glucuronate <=> D-Fructuronate (R01482, EC 5.3.1.12). Catalysed by glucuronate isomerase: Cseg_1551.
* Pyridoxamine <=> Pyridoxal. Pyridoxamine + H2O + Oxygen <=> Pyridoxal + Ammonia + Hydrogen peroxide (R01710, EC 1.4.3.5). Catalysed by pyridoxamine 5'-phosphate oxidase: Cseg_3368.
* Pyridoxine <=> Pyridoxal. Pyridoxine + Oxygen <=> Pyridoxal + Hydrogen peroxide (R01711, EC 1.4.3.5). Catalysed by pyridoxamine 5'-phosphate oxidase: Cseg_3368.
* L-Homoserine <=> O-Phospho-L-homoserine. ATP + L-Homoserine <=> ADP + O-Phospho-L-homoserine (R01771, EC 2.7.1.39). Catalysed by homoserine kinase type II: Cseg_0330.
* L-Threonine <=> Glycine. L-Threonine <=> Glycine + Acetaldehyde (R00751, EC 4.1.2.48). Catalysed by threonine aldolase: Cseg_0866.
* L-Homoserine <=> L-Aspartate 4-semialdehyde. L-Homoserine + NAD+ <=> L-Aspartate 4-semialdehyde + NADH + H+ (R01773, EC 1.1.1.3). Catalysed by homoserine dehydrogenase: Cseg_1683.
* L-Homoserine <=> L-Aspartate 4-semialdehyde. L-Homoserine + NADP+ <=> L-Aspartate 4-semialdehyde + NADPH + H+ (R01775, EC 1.1.1.3). Catalysed by homoserine dehydrogenase: Cseg_1683.
* L-Homoserine <=> O-Succinyl-L-homoserine. Succinyl-CoA + L-Homoserine <=> CoA + O-Succinyl-L-homoserine (R01777, EC 2.3.1.46). Catalysed by homoserine O-acetyltransferase/O-succinyltransferase: Cseg_0404, Cseg_0751.
* 3-Hydroxy-9,10-secoandrosta-1,3,5(10)-triene-9,17-dione <=> 3,4-Dihydroxy-9,10-secoandrosta-1,3,5(10)-triene-9,17-dione. 3-Hydroxy-9,10-secoandrosta-1,3,5(10)-triene-9,17-dione + Reduced FMN + Oxygen <=> 3,4-Dihydroxy-9,10-secoandrosta-1,3,5(10)-triene-9,17-dione + FMN + H2O (R09819, EC 1.14.14.12). Catalysed by 3-hydroxy-9,10-secoandrosta-1,3,5(10)-triene-9,17-dione monooxygenase: Cseg_1728.
* Pectin <=> Pectate. Pectin + n H2O <=> n Methanol + Pectate (R02362, EC 3.1.1.11). Catalysed by pectinesterase: Cseg_0494.
* 4-(4-Deoxy-alpha-D-gluc-4-enuronosyl)-D-galacturonate <=> 5-Dehydro-4-deoxy-D-glucuronate. 4-(4-Deoxy-alpha-D-gluc-4-enuronosyl)-D-galacturonate <=> 2 5-Dehydro-4-deoxy-D-glucuronate (R04382, EC 4.2.2.6). Catalysed by oligogalacturonide lyase: Cseg_2736.
* L-Rhamnofuranose <=> L-Rhamnono-1,4-lactone. L-Rhamnofuranose + NAD+ <=> L-Rhamnono-1,4-lactone + NADH + H+ (R03942, EC 1.1.1.173). Catalysed by L-rhamnose 1-dehydrogenase: Cseg_1768, Cseg_2740.
* L-Rhamnonate <=> 2-Dehydro-3-deoxy-L-rhamnonate. L-Rhamnonate <=> 2-Dehydro-3-deoxy-L-rhamnonate + H2O (R03774, EC 4.2.1.90). Catalysed by L-rhamnonate dehydratase: Cseg_1770, Cseg_2742.
* 2-Dehydro-3-deoxy-L-rhamnonate <=> 2,4-Diketo-3-deoxy-L-fuconate. 2-Dehydro-3-deoxy-L-rhamnonate + NAD+ <=> 2,4-Diketo-3-deoxy-L-fuconate + NADH + H+ (R11339, EC 1.1.1.401). Catalysed by 2-dehydro-3-deoxy-L-rhamnonate dehydrogenase (NAD+): Cseg_1772, Cseg_2744.
* 2,4-Diketo-3-deoxy-L-fuconate <=> (S)-Lactate. 2,4-Diketo-3-deoxy-L-fuconate + H2O <=> (S)-Lactate + Pyruvate (R10691, EC 3.7.1.26). Catalysed by 2,4-didehydro-3-deoxy-L-rhamnonate hydrolase: Cseg_1771, Cseg_1829, Cseg_2743.
* D-Mannonate <=> D-Fructuronate. D-Mannonate + NAD+ <=> D-Fructuronate + NADH + H+ (R02454, EC 1.1.1.57). Catalysed by fructuronate reductase: Cseg_1548.
* epsilon-Caprolactone <=> 6-Hydroxyhexanoic acid. epsilon-Caprolactone + H2O <=> 6-Hydroxyhexanoic acid (R03751, EC 3.1.1.17). Catalysed by gluconolactonase: Cseg_1291, Cseg_2660.
* N-Succinyl-LL-2,6-diaminoheptanedioate <=> LL-2,6-Diaminoheptanedioate. N-Succinyl-LL-2,6-diaminoheptanedioate + H2O <=> Succinate + LL-2,6-Diaminoheptanedioate (R02734, EC 3.5.1.18). Catalysed by succinyl-diaminopimelate desuccinylase: Cseg_3882.
* LL-2,6-Diaminoheptanedioate <=> meso-2,6-Diaminoheptanedioate (R02735, EC 5.1.1.7). Catalysed by diaminopimelate epimerase: Cseg_4195.
* meso-2,6-Diaminoheptanedioate <=> L-Lysine. meso-2,6-Diaminoheptanedioate <=> L-Lysine + CO2 (R00451, EC 4.1.1.20). Catalysed by diaminopimelate decarboxylase: Cseg_2864.
* Vanillate <=> 3,4-Dihydroxybenzoate. Vanillate + Oxygen + NADH + H+ <=> 3,4-Dihydroxybenzoate + NAD+ + H2O + Formaldehyde (R05274, EC 1.14.13.82). Catalysed by vanillate monooxygenase: Cseg_2340; vanillate monooxygenase ferredoxin subunit: Cseg_2341.
* 2-Carboxy-2,5-dihydro-5-oxofuran-2-acetate <=> 3-Carboxy-cis,cis-muconate (R03307, EC 5.5.1.2). Catalysed by 3-carboxy-cis,cis-muconate cycloisomerase: Cseg_2354.
* 2-Carboxy-2,5-dihydro-5-oxofuran-2-acetate <=> 2-Oxo-2,3-dihydrofuran-5-acetate. 2-Carboxy-2,5-dihydro-5-oxofuran-2-acetate <=> 2-Oxo-2,3-dihydrofuran-5-acetate + CO2 (R03470, EC 4.1.1.44). Catalysed by 3-oxoadipate enol-lactonase / 4-carboxymuconolactone decarboxylase: Cseg_2355.
* 3-Hydroxy-3-(4-methylpent-3-en-1-yl)glutaryl-CoA <=> 7-Methyl-3-oxo-6-octenoyl-CoA. 3-Hydroxy-3-(4-methylpent-3-en-1-yl)glutaryl-CoA <=> 7-Methyl-3-oxo-6-octenoyl-CoA + Acetate (R08090, EC 4.1.3.4). Catalysed by hydroxymethylglutaryl-CoA lyase: Cseg_0532.
* 7-Methyl-3-oxo-6-octenoyl-CoA <=> 5-Methylhex-4-enoyl-CoA + Acetyl-CoA. 7-Methyl-3-oxo-6-octenoyl-CoA + CoA <=> 5-Methylhex-4-enoyl-CoA + Acetyl-CoA (R08091, EC 2.3.1.16). Catalysed by acetyl-CoA acyltransferase: Cseg_0226, Cseg_2368, Cseg_2529, Cseg_3584.
* (2E)-5-Methylhexa-2,4-dienoyl-CoA <=> 3-Hydroxy-5-methylhex-4-enoyl-CoA. (2E)-5-Methylhexa-2,4-dienoyl-CoA + H2O <=> 3-Hydroxy-5-methylhex-4-enoyl-CoA (R08093, EC 4.2.1.17). Catalysed by enoyl-CoA hydratase: Cseg_1652, Cseg_1964, Cseg_3787, Cseg_4266.
* 5-Methyl-3-oxo-4-hexenoyl-CoA <=> 3-Methylcrotonyl-CoA. 5-Methyl-3-oxo-4-hexenoyl-CoA + CoA <=> 3-Methylcrotonyl-CoA + Acetyl-CoA (R08095, EC 2.3.1.16). Catalysed by acetyl-CoA acyltransferase: Cseg_0226, Cseg_2368, Cseg_2529, Cseg_3584.
* O-Phospho-L-serine <=> 3-Phosphonooxypyruvate. O-Phospho-L-serine + 2-Oxoglutarate <=> 3-Phosphonooxypyruvate + L-Glutamate (R04173, EC 2.6.1.52). Catalysed by phosphoserine aminotransferase: Cseg_0704.
* 2,3,4,5-Tetrahydrodipicolinate <=> (2S,4S)-4-Hydroxy-2,3,4,5-tetrahydrodipicolinate. 2,3,4,5-Tetrahydrodipicolinate + NAD+ + H2O <=> (2S,4S)-4-Hydroxy-2,3,4,5-tetrahydrodipicolinate + NADH + H+ (R04198, EC 1.17.1.8). Catalysed by 4-hydroxy-tetrahydrodipicolinate reductase: Cseg_0132.
* 2,3,4,5-Tetrahydrodipicolinate <=> (2S,4S)-4-Hydroxy-2,3,4,5-tetrahydrodipicolinate. 2,3,4,5-Tetrahydrodipicolinate + NADP+ + H2O <=> (2S,4S)-4-Hydroxy-2,3,4,5-tetrahydrodipicolinate + NADPH + H+ (R04199, EC 1.17.1.8). Catalysed by 4-hydroxy-tetrahydrodipicolinate reductase: Cseg_0132.
* Protoanemonin <=> cis-Acetylacrylate. Protoanemonin + H2O <=> cis-Acetylacrylate (R05510, EC 3.1.1.45). Catalysed by carboxymethylenebutenolidase: Cseg_0543, Cseg_0544, Cseg_3152, Cseg_4230.
* 2,3,4,5-Tetrahydrodipicolinate <=> N-Succinyl-2-L-amino-6-oxoheptanedioate. Succinyl-CoA + 2,3,4,5-Tetrahydrodipicolinate + H2O <=> CoA + N-Succinyl-2-L-amino-6-oxoheptanedioate (R04365, EC 2.3.1.117). Catalysed by 2,3,4,5-tetrahydropyridine-2,6-dicarboxylate N-succinyltransferase: Cseg_3876.
* N-Succinyl-LL-2,6-diaminoheptanedioate <=> N-Succinyl-2-L-amino-6-oxoheptanedioate. N-Succinyl-LL-2,6-diaminoheptanedioate + 2-Oxoglutarate <=> N-Succinyl-2-L-amino-6-oxoheptanedioate + L-Glutamate (R04475, EC 2.6.1.17). Catalysed by acetylornithine/N-succinyldiaminopimelate aminotransferase: Cseg_2893; N-succinyldiaminopimelate aminotransferase: Cseg_3627.
* cis-4-Carboxymethylenebut-2-en-4-olide <=> 2-Maleylacetate. cis-4-Carboxymethylenebut-2-en-4-olide + H2O <=> 2-Maleylacetate (R03893, EC 3.1.1.45). Catalysed by carboxymethylenebutenolidase: Cseg_0543, Cseg_0544, Cseg_3152, Cseg_4230.
* 1,2-Dichloroethane <=> 2-Chloroethanol. 1,2-Dichloroethane + H2O <=> 2-Chloroethanol + Hydrochloric acid (R05284, EC 3.8.1.5). Catalysed by haloalkane dehalogenase: Cseg_2706.
* Chloroacetaldehyde <=> Chloroacetic acid. Chloroacetaldehyde + NAD+ + H2O <=> Chloroacetic acid + NADH + H+ (R05286, EC 1.2.1.3). Catalysed by aldehyde dehydrogenase (NAD+): Cseg_0581.
* Chloroacetic acid <=> Glycolate. Chloroacetic acid + H2O <=> Glycolate + Hydrochloric acid (R05287, EC 3.8.1.2). Catalysed by 2-haloacid dehalogenase: Cseg_0602.
* trans-1,3-Dichloropropene <=> trans-3-Chloro-2-propene-1-ol. trans-1,3-Dichloropropene + H2O <=> trans-3-Chloro-2-propene-1-ol + Hydrochloric acid (R05367, EC 3.8.1.5). Catalysed by haloalkane dehalogenase: Cseg_2706.
* trans-3-Chloro-2-propene-1-ol <=> trans-3-Chloroallyl aldehyde. trans-3-Chloro-2-propene-1-ol + NAD+ <=> trans-3-Chloroallyl aldehyde + NADH + H+ (R05233, EC 1.1.1.1). Catalysed by S-(hydroxymethyl)glutathione dehydrogenase / alcohol dehydrogenase: Cseg_1190, Cseg_3013, Cseg_3521; alcohol dehydrogenase, propanol-preferring: Cseg_3464.
* trans-3-Chloroallyl aldehyde <=> trans-3-Chloroacrylic acid. trans-3-Chloroallyl aldehyde + H2O <=> trans-3-Chloroacrylic acid + 2 H+ (R05237, EC 1.2.1.3). Catalysed by aldehyde dehydrogenase (NAD+): Cseg_0581.
* cis-1,3-Dichloropropene <=> cis-3-Chloro-2-propene-1-ol. cis-1,3-Dichloropropene + H2O <=> cis-3-Chloro-2-propene-1-ol + Hydrochloric acid (R05368, EC 3.8.1.5). Catalysed by haloalkane dehalogenase: Cseg_2706.
* cis-3-Chloro-2-propene-1-ol <=> cis-3-Chloroallyl aldehyde. cis-3-Chloro-2-propene-1-ol + NAD+ <=> cis-3-Chloroallyl aldehyde + NADH + H+ (R05234, EC 1.1.1.1). Catalysed by S-(hydroxymethyl)glutathione dehydrogenase / alcohol dehydrogenase: Cseg_1190, Cseg_3013, Cseg_3521; alcohol dehydrogenase, propanol-preferring: Cseg_3464.
* cis-3-Chloroallyl aldehyde <=> cis-3-Chloroacrylic acid. cis-3-Chloroallyl aldehyde + H2O <=> cis-3-Chloroacrylic acid + 2 H+ (R05238, EC 1.2.1.3). Catalysed by aldehyde dehydrogenase (NAD+): Cseg_0581.
* 1,3,4,6-Tetrachloro-1,4-cyclohexadiene <=> 2,4,5-Trichloro-2,5-cyclohexadiene-1-ol. 1,3,4,6-Tetrachloro-1,4-cyclohexadiene + H2O <=> 2,4,5-Trichloro-2,5-cyclohexadiene-1-ol + Hydrochloric acid (R05369, EC 3.8.1.5). Catalysed by haloalkane dehalogenase: Cseg_2706.
* 2,4,5-Trichloro-2,5-cyclohexadiene-1-ol <=> 2,5-Dichloro-2,5-cyclohexadiene-1,4-diol. 2,4,5-Trichloro-2,5-cyclohexadiene-1-ol + H2O <=> 2,5-Dichloro-2,5-cyclohexadiene-1,4-diol + Hydrochloric acid (R05370, EC 3.8.1.5). Catalysed by haloalkane dehalogenase: Cseg_2706.
* Benzoylacetyl-CoA <=> Benzoyl-CoA. Benzoylacetyl-CoA + CoA <=> Benzoyl-CoA + Acetyl-CoA (R05506, EC 2.3.1.16). Catalysed by acetyl-CoA acyltransferase: Cseg_0226, Cseg_2368, Cseg_2529, Cseg_3584.
* 3-(3-Hydroxyphenyl)propanoic acid <=> 3-(2,3-Dihydroxyphenyl)propanoate. 3-(3-Hydroxyphenyl)propanoic acid + Oxygen + NADH + H+ <=> 3-(2,3-Dihydroxyphenyl)propanoate + H2O + NAD+ (R06786, EC 1.14.13.127). Catalysed by 3-(3-hydroxy-phenyl)propionate hydroxylase: Cseg_1743.
* Phenylpropanoate <=> cis-3-(Carboxy-ethyl)-3,5-cyclo-hexadiene-1,2-diol. Phenylpropanoate + Oxygen + NADH + H+ <=> cis-3-(Carboxy-ethyl)-3,5-cyclo-hexadiene-1,2-diol + NAD+ (R06782, EC 1.14.12.19). Catalysed by 3-phenylpropionate/trans-cinnamate dioxygenase ferredoxin reductase component: Cseg_0159, Cseg_3012.
* cis-2-Chloro-4-carboxymethylenebut-2-en-1,4-olide <=> 2-Chloromaleylacetate. cis-2-Chloro-4-carboxymethylenebut-2-en-1,4-olide + H2O <=> 2-Chloromaleylacetate (R05511, EC 3.1.1.45). Catalysed by carboxymethylenebutenolidase: Cseg_0543, Cseg_0544, Cseg_3152, Cseg_4230.
* trans-4-Carboxymethylenebut-2-en-4-olide <=> 2-Maleylacetate. trans-4-Carboxymethylenebut-2-en-4-olide + H2O <=> 2-Maleylacetate (R06838, EC 3.1.1.45). Catalysed by carboxymethylenebutenolidase: Cseg_0543, Cseg_0544, Cseg_3152, Cseg_4230.
* 1-Carboxybiuret <=> Urea-1,3-dicarboxylate. 1-Carboxybiuret + H2O <=> Urea-1,3-dicarboxylate + Ammonia (R12333, EC 3.5.1.131). Catalysed by 1-carboxybiuret hydrolase: Cseg_1082.
* D-Mannonate <=> 2-Dehydro-3-deoxy-D-gluconate. D-Mannonate <=> 2-Dehydro-3-deoxy-D-gluconate + H2O (R05606, EC 4.2.1.8). Catalysed by mannonate dehydratase: Cseg_0973, Cseg_3316.
* Ferulate <=> Feruloyl-CoA. Ferulate + CoA + ATP <=> Feruloyl-CoA + Products of ATP breakdown (R05744, EC 6.2.1.34). Catalysed by trans-feruloyl-CoA synthase: Cseg_0369, Cseg_0589, Cseg_3072.
* N-Cyclohexylformamide <=> Cyclohexyl isocyanide. N-Cyclohexylformamide <=> Cyclohexyl isocyanide + H2O (R05771, EC 4.2.1.103). Catalysed by cyclohexyl-isocyanide hydratase: Cseg_3455.
* 2,5-Dichloro-carboxymethylenebut-2-en-4-olide <=> 2,5-Dichloro-4-oxohex-2-enedioate. 2,5-Dichloro-carboxymethylenebut-2-en-4-olide + H2O <=> 2,5-Dichloro-4-oxohex-2-enedioate (R06835, EC 3.1.1.45). Catalysed by carboxymethylenebutenolidase: Cseg_0543, Cseg_0544, Cseg_3152, Cseg_4230.
* 1-Hydroxymethylnaphthalene <=> 1-Naphthaldehyde. 1-Hydroxymethylnaphthalene + NAD+ <=> 1-Naphthaldehyde + NADH + H+ (R06917, EC 1.1.1.1). Catalysed by S-(hydroxymethyl)glutathione dehydrogenase / alcohol dehydrogenase: Cseg_1190, Cseg_3013, Cseg_3521; alcohol dehydrogenase, propanol-preferring: Cseg_3464.
* (2-Naphthyl)methanol <=> 2-Naphthaldehyde. (2-Naphthyl)methanol + NAD+ <=> 2-Naphthaldehyde + NADH + H+ (R06927, EC 1.1.1.1). Catalysed by S-(hydroxymethyl)glutathione dehydrogenase / alcohol dehydrogenase: Cseg_1190, Cseg_3013, Cseg_3521; alcohol dehydrogenase, propanol-preferring: Cseg_3464.
* 2-Phenylacetamide <=> Phenylacetic acid. 2-Phenylacetamide + H2O <=> Phenylacetic acid + Ammonia (R02540, EC 3.5.1.4). Catalysed by amidase: Cseg_1263, Cseg_1619.
* beta-1,2,3,4,5,6-Hexachlorocyclohexane <=> beta-2,3,4,5,6-Pentachlorocyclohexanol. beta-1,2,3,4,5,6-Hexachlorocyclohexane + H2O <=> beta-2,3,4,5,6-Pentachlorocyclohexanol + Hydrochloric acid (R07669, EC 3.8.1.5). Catalysed by haloalkane dehalogenase: Cseg_2706.
* beta-2,3,4,5,6-Pentachlorocyclohexanol <=> beta-2,3,5,6-Tetrachloro-1,4-cyclohexanediol. beta-2,3,4,5,6-Pentachlorocyclohexanol + H2O <=> beta-2,3,5,6-Tetrachloro-1,4-cyclohexanediol + Hydrochloric acid (R07670, EC 3.8.1.5). Catalysed by haloalkane dehalogenase: Cseg_2706.
* Thiobenzamide <=> Thiobenzamide S-oxide. Thiobenzamide + Oxygen + NADPH + H+ <=> Thiobenzamide S-oxide + NADP+ + H2O (R07836, EC 1.14.13.-). Catalysed by monooxygenase: Cseg_1121.
* Thiobenzamide S-oxide <=> Thiobenzamide S,S-dioxide. Thiobenzamide S-oxide + NADPH + H+ + Oxygen <=> Thiobenzamide S,S-dioxide + NADP+ + H2O (R07837, EC 1.14.13.-). Catalysed by monooxygenase: Cseg_1121.
* Benzamide <=> Benzoate. Benzamide + H2O <=> Benzoate + Ammonia (R05590, EC 3.5.1.4). Catalysed by amidase: Cseg_1263, Cseg_1619.
* Links (R)-(+)-Citronellal and Citronellate. (R)-(+)-Citronellal + NAD+ + H2O <=> Citronellate + NADH + H+ (R08087, EC 1.2.1.-). Catalysed by citronellol/citronellal dehydrogenase: Cseg_0377.
* Links (S)-(-)-Citronellal and Citronellate. (S)-(-)-Citronellal + NAD+ + H2O <=> Citronellate + NADH + H+ (R08096, EC 1.2.1.-). Catalysed by citronellol/citronellal dehydrogenase: Cseg_0377.
* 5-Fluoromuconolactone <=> 2-Maleylacetate. 5-Fluoromuconolactone + H2O <=> 2-Maleylacetate + Hydrofluoric acid (R08120, EC 3.1.1.45). Catalysed by carboxymethylenebutenolidase: Cseg_0543, Cseg_0544, Cseg_3152, Cseg_4230.
* 4-Fluoromuconolactone <=> 2-Maleylacetate. 4-Fluoromuconolactone + H2O <=> 2-Maleylacetate + Hydrofluoric acid (R08121, EC 3.1.1.45). Catalysed by carboxymethylenebutenolidase: Cseg_0543, Cseg_0544, Cseg_3152, Cseg_4230.
* L-Fucose <=> L-Fucono-1,5-lactone. L-Fucose + NAD+ <=> L-Fucono-1,5-lactone + NADH + H+ (R08926, EC 1.1.1.122). Catalysed by D-threo-aldose 1-dehydrogenase: Cseg_1833, Cseg_2404.
* L-Fucono-1,5-lactone <=> L-Fuconate. L-Fucono-1,5-lactone + H2O <=> L-Fuconate (R10689, EC 3.1.1.120). Catalysed by L-fucono-1,5-lactonase: Cseg_1834.
* 2-Dehydro-3-deoxy-L-fuconate <=> 2,4-Diketo-3-deoxy-L-fuconate. 2-Dehydro-3-deoxy-L-fuconate + NAD+ <=> 2,4-Diketo-3-deoxy-L-fuconate + NADH + H+ (R10690, EC 1.1.1.434). Catalysed by 2-dehydro-3-deoxy-L-fuconate 4-dehydrogenase: Cseg_1830.
* 2,3,5-Trichlorodienelactone <=> 2,3,5-Trichloromaleylacetate. 2,3,5-Trichlorodienelactone + H2O <=> 2,3,5-Trichloromaleylacetate (R09136, EC 3.1.1.45). Catalysed by carboxymethylenebutenolidase: Cseg_0543, Cseg_0544, Cseg_3152, Cseg_4230.
* 3-Chloro-2-methyldienelactone <=> 3-Chloro-2-methylmaleylacetate. 3-Chloro-2-methyldienelactone + H2O <=> 3-Chloro-2-methylmaleylacetate (R09220, EC 3.1.1.45). Catalysed by carboxymethylenebutenolidase: Cseg_0543, Cseg_0544, Cseg_3152, Cseg_4230.
* 2-Chloro-5-methyl-cis-dienelactone <=> 2-Chloro-5-methylmaleylacetate. 2-Chloro-5-methyl-cis-dienelactone + H2O <=> 2-Chloro-5-methylmaleylacetate (R09222, EC 3.1.1.45). Catalysed by carboxymethylenebutenolidase: Cseg_0543, Cseg_0544, Cseg_3152, Cseg_4230.
* D-erythro-3-Hydroxyaspartate <=> Glyoxylate + Glycine. D-erythro-3-Hydroxyaspartate <=> Glycine + Glyoxylate (R09718, EC 4.1.3.41). Catalysed by 3-hydroxy-D-aspartate aldolase: Cseg_0854.
* Links beta-Citronellol and (R)-(+)-Citronellal. beta-Citronellol + NAD+ <=> (R)-(+)-Citronellal + NADH + H+ (R10125, EC 1.1.1.-). Catalysed by citronellol/citronellal dehydrogenase: Cseg_0377.
* Links (-)-Citronellol and (S)-(-)-Citronellal. (-)-Citronellol + NAD+ <=> (S)-(-)-Citronellal + NADH + H+ (R10126, EC 1.1.1.-). Catalysed by citronellol/citronellal dehydrogenase: Cseg_0377.
* Methanesulfonic acid <=> Sulfite. Methanesulfonic acid + Reduced FMN + Oxygen <=> FMN + Sulfite + H2O + Formaldehyde (R10206, EC 1.14.14.34, 1.14.14.5). Catalysed by alkanesulfonate monooxygenase: Cseg_2036.
* L-Rhamnose <=> L-Rhamnono-1,4-lactone. L-Rhamnose + NADP+ <=> L-Rhamnono-1,4-lactone + NADPH + H+ (R10788, EC 1.1.1.377, 1.1.1.378). Catalysed by L-rhamnose 1-dehydrogenase: Cseg_1768, Cseg_2740.
* L-Rhamnose <=> L-Rhamnono-1,4-lactone. L-Rhamnose + NAD+ <=> L-Rhamnono-1,4-lactone + NADH + H+ (R10995, EC 1.1.1.378). Catalysed by L-rhamnose 1-dehydrogenase: Cseg_1768, Cseg_2740.
* 2-Aminoethylphosphonate <=> Phosphonoacetaldehyde. 2-Aminoethylphosphonate + Oxygen + H2O <=> Phosphonoacetaldehyde + Ammonia + Hydrogen peroxide (R13389, EC 1.5.3.27). Catalysed by 2-(methylaminoethyl)phosphonate oxidase: Cseg_3207.
* 3,24-Dioxocholest-4-en-26-oyl-CoA <=> 3-Oxochol-4-en-24-oyl-CoA. 3,24-Dioxocholest-4-en-26-oyl-CoA + CoA <=> 3-Oxochol-4-en-24-oyl-CoA + Propanoyl-CoA (R13467, EC 2.3.1.16). Catalysed by acetyl-CoA acyltransferase: Cseg_0226, Cseg_2368, Cseg_2529, Cseg_3584.
* 3,22-Dioxochol-4-en-24-oyl-CoA <=> 3-Oxopregnene-20-carboxyl-CoA. 3,22-Dioxochol-4-en-24-oyl-CoA + CoA <=> 3-Oxopregnene-20-carboxyl-CoA + Acetyl-CoA (R13471, EC 2.3.1.16). Catalysed by acetyl-CoA acyltransferase: Cseg_0226, Cseg_2368, Cseg_2529, Cseg_3584.
* 3-[(3aS,4S,5R,7aS)-5-Hydroxy-7a-methyl-1-oxooctahydro-1H-inden-4-yl]-3-oxopropanoyl-CoA <=> (3aS,4S,5R,7aS)-5-Hydroxy-7a-methyl-1-oxooctahydro-1H-indene-4-carboxyl-CoA + Acetyl-CoA. 3-[(3aS,4S,5R,7aS)-5-Hydroxy-7a-methyl-1-oxooctahydro-1H-inden-4-yl]-3-oxopropanoyl-CoA + CoA <=> (3aS,4S,5R,7aS)-5-Hydroxy-7a-methyl-1-oxooctahydro-1H-indene-4-carboxyl-CoA + Acetyl-CoA (R13479, EC 2.3.1.16). Catalysed by acetyl-CoA acyltransferase: Cseg_0226, Cseg_2368, Cseg_2529, Cseg_3584.
* 9-Carboxy-6-methyl-3,7-dioxononanoyl-CoA <=> 7-Carboxy-4-methyl-5-oxoheptanoyl-CoA. 9-Carboxy-6-methyl-3,7-dioxononanoyl-CoA + CoA <=> 7-Carboxy-4-methyl-5-oxoheptanoyl-CoA + Acetyl-CoA (R13483, EC 2.3.1.16). Catalysed by acetyl-CoA acyltransferase: Cseg_0226, Cseg_2368, Cseg_2529, Cseg_3584.

[Other genes on the map]
* Cseg_2129: L-carnitine dehydratase/bile acid-inducible protein F [K01796; EC 5.1.99.4]
* Cseg_1552: 4-deoxy-L-threo-5-hexosulose-uronate ketol-isomerase [K01815; EC 5.3.1.17]
* Cseg_0160: ferredoxin [K04755]
* Cseg_3028: ferredoxin [K04755]
* Cseg_2345: Enoyl-CoA hydratase/isomerase [K18383; EC 4.1.2.61]
* Cseg_3073: Enoyl-CoA hydratase/isomerase [K18383; EC 4.1.2.61]

[Modules complete in this genome]
* Pentose phosphate pathway, non-oxidative phase, fructose-6P => ribose-5P (M00007)
* Entner-Doudoroff pathway, glucose-6P => glyceraldehyde-3P + pyruvate (M00008)
* Assimilatory sulfate reduction, sulfate => H2S (M00176)
* Assimilatory nitrate reduction, nitrate => ammonia (M00531)
* CAM (Crassulacean acid metabolism), light (M00169)

[Related pathways]
* Glycolysis / Gluconeogenesis; Citrate cycle (TCA cycle); Pentose phosphate pathway; Fructose and mannose metabolism; Ascorbate and aldarate metabolism; Purine metabolism; Glycine, serine and threonine metabolism; Lysine biosynthesis; Lysine degradation; Tyrosine metabolism; Phenylalanine metabolism; Chlorocyclohexane and chlorobenzene degradation; Benzoate degradation; Fluorobenzoate degradation; Phosphonate and phosphinate metabolism; Inositol phosphate metabolism; Pyruvate metabolism; Xylene degradation; Toluene degradation; Chloroalkane and chloroalkene degradation; Naphthalene degradation; Aminobenzoate degradation; Glyoxylate and dicarboxylate metabolism; Styrene degradation; Methane metabolism; Vitamin B6 metabolism; Nicotinate and nicotinamide metabolism; Limonene degradation; Pinene, camphor and geraniol degradation; Nitrogen metabolism; Sulfur metabolism; Caprolactam degradation
